A KEGG organism pathway
Organism: Shewanella sp. JNE2 (Prokaryotes > Bacteria > other Gammaproteobacteria > Shewanella)
Derived from the reference map by orthology, which does not show that the pathway is active here.

Genes
  mfd (MZ182_10810): transcription-repair coupling factor [K03723; EC 5.6.2.4]
  uvrA (MZ182_02850): excinuclease ABC subunit UvrA [K03701]
  uvrB (MZ182_09385): excinuclease ABC subunit UvrB [K03702]
  uvrC (MZ182_08140): excinuclease ABC subunit UvrC [K03703]
  uvrD (MZ182_17915): DNA helicase II [K03657; EC 5.6.2.4]
  polA (MZ182_00240): DNA polymerase I [K02335; EC 2.7.7.7]
  ligA (MZ182_11885): NAD-dependent DNA ligase LigA [K01972; EC 6.5.1.2]
  MZ182_18805: helix-hairpin-helix domain-containing protein [K10848; EC 3.1.-.-]

The pathway described above: Nucleotide excision repair - Shewanella sp. JNE2
KEGG pathway shej03420
Class: Genetic Information Processing > Replication and repair
